One subsystem of Path2Models BMID000000141796, a genome-scale metabolic model of Desulfococcus oleovorans (strain DSM 6200 / Hxd3): 35 reactions and 10 genes.
The model assigns no subsystems; reactions are grouped by the KEGG pathway of their KEGG reaction, so a group may be only a fragment of its pathway. Arrows are two-way because the pipeline did not curate directions.

- H(+) + NADH(2-) + trans-Hexadec-2-enoyl-[acp] <-> NAD(+) + palmitoyl-[acyl-carrier protein] in the intracellular. Hexadecanoyl-[acyl-carrier protein]:malonyl-CoA C-acyltransferase(decarboxylating, oxoacyl- and enoyl-reducing) (EC 1.3.1.9, 2.3.1.86), encoded by Dole_1526.
- H(+) + trans-Hexadec-2-enoyl-[acp] + NADPH <-> NADP(+) + palmitoyl-[acyl-carrier protein] in the intracellular. Hexadecanoyl-[acyl-carrier protein:malonyl-CoA C-acyltransferase(decarboxylating, oxoacyl- and enoyl-reducing and thioester-hydrolysing) (EC 1.3.1.10, 2.3.1.85), encoded by Dole_1526.
- H(+) + 3-Oxostearoyl-[acp] + NADPH <-> 3-Hydroxyoctadecanoyl-[acp] + NADP(+) in the intracellular. R07763 (EC 1.1.1.100), encoded by Dole_1608 or Dole_2084.
- H2O + (2E)-Octadecenoyl-[acp] <-> 3-Hydroxyoctadecanoyl-[acp] in the intracellular. R07764 (EC 4.2.1.134), encoded by Dole_2841.
- H(+) + 3-oxopalmitoyl-[acyl-carrier protein] + NADPH <-> (3R)-3-Hydroxypalmitoyl-[acyl-carrier protein] + NADP(+) in the intracellular. (3R)-3-Hydroxypalmitoyl-[acyl-carrier-protein]:NADP+ oxidoreductase (EC 1.1.1.100, 2.3.1.85, 2.3.1.86), encoded by Dole_1608 or Dole_2084.
- H2O + trans-Hexadec-2-enoyl-[acp] <-> (3R)-3-Hydroxypalmitoyl-[acyl-carrier protein] in the intracellular. (3R)-3-Hydroxypalmitoyl-[acyl-carrier-protein] hydro-lyase (EC 2.3.1.85, 2.3.1.86, 4.2.1.59, 4.2.1.61), encoded by Dole_2841.
- H(+) + 3-Oxotetradecanoyl-[acp] + NADPH <-> (3R)-3-Hydroxytetradecanoyl-[acyl-carrier protein] + NADP(+) in the intracellular. (3R)-3-Hydroxytetradecanoyl-[acyl-carrier-protein]:NADP+ oxidoreductase (EC 1.1.1.100, 2.3.1.85, 2.3.1.86), encoded by Dole_1608 or Dole_2084.
- H2O + trans-Tetradec-2-enoyl-[acp] <-> (3R)-3-Hydroxytetradecanoyl-[acyl-carrier protein] in the intracellular. (3R)-3-Hydroxypalmitoyl-[acyl-carrier-protein] hydro-lyase (EC 2.3.1.85, 2.3.1.86, 4.2.1.59, 4.2.1.61), encoded by Dole_2841.
- H(+) + 3-Oxododecanoyl-[acp] + NADPH <-> (R)-3-Hydroxydodecanoyl-[acp] + NADP(+) in the intracellular. (3R)-3-Hydroxydodecanoyl-[acyl-carrier-protein]:NADP+ oxidoreductase (EC 1.1.1.100, 2.3.1.85, 2.3.1.86), encoded by Dole_1608 or Dole_2084.
- H2O + trans-Dodec-2-enoyl-[acp] <-> (R)-3-Hydroxydodecanoyl-[acp] in the intracellular. (3R)-3-Hydroxybutanoyl-[acyl-carrier-protein] hydro-lyase (EC 2.3.1.85, 2.3.1.86, 4.2.1.58, 4.2.1.59, 4.2.1.60, 4.2.1.61), encoded by Dole_2841.
- H(+) + 3-Oxodecanoyl-[acp] + NADPH <-> (3R)-3-Hydroxydecanoyl-[acyl-carrier protein] + NADP(+) in the intracellular. (3R)-3-Hydroxydecanoyl-[acyl-carrier-protein]:NADP+ oxidoreductase (EC 1.1.1.100, 2.3.1.85, 2.3.1.86), encoded by Dole_1608 or Dole_2084.
- H2O + trans-Dec-2-enoyl-[acp] <-> (3R)-3-Hydroxydecanoyl-[acyl-carrier protein] in the intracellular. (3R)-3-Hydroxybutanoyl-[acyl-carrier-protein] hydro-lyase (EC 2.3.1.85, 2.3.1.86, 4.2.1.58, 4.2.1.59, 4.2.1.60, 4.2.1.61), encoded by Dole_2841.
- H(+) + 3-Oxooctanoyl-[acp] + NADPH <-> (3R)-3-Hydroxyoctanoyl-[acyl-carrier protein] + NADP(+) in the intracellular. (3R)-3-Hydroxyoctanoyl-[acyl-carrier-protein]:NADP+ oxidoreductase (EC 1.1.1.100, 2.3.1.85, 2.3.1.86), encoded by Dole_1608 or Dole_2084.
- H2O + trans-Oct-2-enoyl-[acp] <-> (3R)-3-Hydroxyoctanoyl-[acyl-carrier protein] in the intracellular. (3R)-3-Hydroxybutanoyl-[acyl-carrier-protein] hydro-lyase (EC 2.3.1.85, 2.3.1.86, 4.2.1.58, 4.2.1.59, 4.2.1.61), encoded by Dole_2841.
- H(+) + 3-Oxohexanoyl-[acp] + NADPH <-> (R)-3-Hydroxyhexanoyl-[acp] + NADP(+) in the intracellular. (3R)-3-Hydroxyhexanoyl-[acyl-carrier-protein]:NADP+ oxidoreductase (EC 1.1.1.100, 2.3.1.85, 2.3.1.86), encoded by Dole_1608 or Dole_2084.
- H2O + trans-Hex-2-enoyl-[acp] <-> (R)-3-Hydroxyhexanoyl-[acp] in the intracellular. (3R)-3-Hydroxybutanoyl-[acyl-carrier-protein] hydro-lyase (EC 2.3.1.85, 2.3.1.86, 4.2.1.58, 4.2.1.59), encoded by Dole_2841.
- H(+) + acetoacetyl-[acyl-carrier protein] + NADPH <-> NADP(+) + (3R)-3-Hydroxybutanoyl-[acyl-carrier protein] in the intracellular. (3R)-3-Hydroxybutanoyl-[acyl-carrier protein]:NADP+ oxidoreductase (EC 1.1.1.100, 2.3.1.85, 2.3.1.86), encoded by Dole_1608 or Dole_2084.
- H2O + But-2-enoyl-[acyl-carrier protein] <-> (3R)-3-Hydroxybutanoyl-[acyl-carrier protein] in the intracellular. (3R)-3-Hydroxybutanoyl-[acyl-carrier-protein] hydro-lyase (EC 4.2.1.58, 4.2.1.59), encoded by Dole_2841.
- H(+) + trans-Tetradec-2-enoyl-[acp] + NADPH <-> NADP(+) + myristoyl-[acyl-carrier protein] in the intracellular. Tetradecanoyl-[acyl-carrier protein]:malonyl-CoA C-acyltransferase(decarboxylating, oxoacyl- and enoyl-reducing and thioester-hydrolysing) (EC 1.3.1.10, 2.3.1.85), encoded by Dole_1526.
- H(+) + NADH(2-) + trans-Tetradec-2-enoyl-[acp] <-> myristoyl-[acyl-carrier protein] + NAD(+) in the intracellular. Tetradecanoyl-[acyl-carrier protein]:malonyl-CoA C-acyltransferase(decarboxylating, oxoacyl- and enoyl-reducing) (EC 1.3.1.9, 2.3.1.86), encoded by Dole_1526.
- H(+) + NADH(2-) + trans-Dodec-2-enoyl-[acp] <-> a dodecanoyl-[acp] + NAD(+) in the intracellular. Dodecanoyl-[acyl-carrier protein]:malonyl-CoA C-acyltransferase(decarboxylating, oxoacyl- and enoyl-reducing) (EC 1.3.1.9, 2.3.1.86), encoded by Dole_1526.
- H(+) + trans-Dodec-2-enoyl-[acp] + NADPH <-> NADP(+) + a dodecanoyl-[acp] in the intracellular. Dodecanoyl-[acyl-carrier protein]: malonyl-CoA C-acyltransferase(decarboxylating, oxoacyl- and enoyl-reducing and thioester-hydrolysing) (EC 1.3.1.10, 2.3.1.85), encoded by Dole_1526.
- H2O + a dodecanoyl-[acp] <-> H(+) + laurate + holo-[acyl-carrier protein] in the intracellular. Dodecanoyl-[acyl-carrier-protein] hydrolase (EC 3.1.2.14, 3.1.2.21), no gene assigned.
- CoA + acetyl-[acyl-carrier protein] <-> acetyl-CoA(4-) + holo-[acyl-carrier protein] in the intracellular. acetyl-CoA:[acyl-carrier-protein] S-acetyltransferase (EC 2.3.1.179, 2.3.1.180, 2.3.1.38, 2.3.1.41, 2.3.1.85, 2.3.1.86), encoded by Dole_1850 or Dole_2008.
- acetyl-[acyl-carrier protein] + carboxyacetyl-[acyl-carrier protein] <-> acetoacetyl-[acyl-carrier protein] + CO(2) + holo-[acyl-carrier protein] in the intracellular. Acyl-[acyl-carrier-protein]:malonyl-[acyl-carrier-protein] C-acyltransferase (decarboxylating) (EC 2.3.1.179, 2.3.1.180, 2.3.1.41, 2.3.1.85, 2.3.1.86), encoded by Dole_1850 or Dole_2008.
- H(+) + trans-Dec-2-enoyl-[acp] + NADPH <-> decanoyl-[acyl-carrier protein] + NADP(+) in the intracellular. Decanoyl-[acyl-carrier protein]:malonyl-CoA C-acyltransferase(decarboxylating, oxoacyl- and enoyl-reducing and thioester-hydrolysing) (EC 1.3.1.10, 2.3.1.85), encoded by Dole_1526.
- H(+) + NADH(2-) + trans-Dec-2-enoyl-[acp] <-> decanoyl-[acyl-carrier protein] + NAD(+) in the intracellular. Decanoyl-[acyl-carrier protein]:malonyl-CoA C-acyltransferase(decarboxylating, oxoacyl- and enoyl-reducing) (EC 1.3.1.9, 2.3.1.86), encoded by Dole_1526.
- H(+) + NADH(2-) + trans-Oct-2-enoyl-[acp] <-> NAD(+) + octanoyl-[acyl-carrier protein] in the intracellular. Octanoyl-[acyl-carrier protein]:malonyl-CoA C-acyltransferase(decarboxylating, oxoacyl- and enoyl-reducing) (EC 1.3.1.9, 2.3.1.86), encoded by Dole_1526.
- H(+) + NADH(2-) + trans-Hex-2-enoyl-[acp] <-> Hexanoyl-[acp] + NAD(+) in the intracellular. Hexanoyl-[acyl-carrier protein]:malonyl-CoA C-acyltransferase(decarboxylating, oxoacyl- and enoyl-reducing) (EC 1.3.1.9, 2.3.1.86), encoded by Dole_1526.
- H(+) + trans-Hex-2-enoyl-[acp] + NADPH <-> Hexanoyl-[acp] + NADP(+) in the intracellular. Hexanoyl-[acyl-carrier protein]:oxoacyl- and enoyl-reducing and thioester-hydrolysing) (EC 1.3.1.10, 2.3.1.85), encoded by Dole_1526.
- H(+) + trans-Oct-2-enoyl-[acp] + NADPH <-> NADP(+) + octanoyl-[acyl-carrier protein] in the intracellular. Octanoyl-[acyl-carrier protein]:malonyl-CoA C-acyltransferase(decarboxylating, oxoacyl- and enoyl-reducing and thioester-hydrolysing) (EC 1.3.1.10, 2.3.1.85), encoded by Dole_1526.
- H(+) + But-2-enoyl-[acyl-carrier protein] + NADPH <-> Butyryl-[acp] + NADP(+) in the intracellular. Butyryl-[acyl-carrier protein]:malonyl-CoA C-acyltransferase(decarboxylating, oxoacyl- and enoyl-reducing and thioester-hydrolysing) (EC 1.3.1.10), encoded by Dole_1526.
- H(+) + NADH(2-) + But-2-enoyl-[acyl-carrier protein] <-> Butyryl-[acp] + NAD(+) in the intracellular. Butyryl-[acyl-carrier protein]:malonyl-CoA C-acyltransferase(decarboxylating, oxoacyl- and enoyl-reducing) (EC 1.3.1.9, 2.3.1.86), encoded by Dole_1526.
- H(+) + NADH(2-) + (2E)-Octadecenoyl-[acp] <-> Octadecanoyl-[acyl-carrier protein] + NAD(+) in the intracellular. R07765 (EC 1.3.1.93), encoded by Dole_1526.
- diphosphate(3-) + AMP + palmitoyl-CoA <-> palmitate + CoA + ATP in the intracellular. Palmitate:CoA ligase (AMP-forming) (EC 6.2.1.12, 6.2.1.3), encoded by Dole_0164 or Dole_0314 or Dole_0337 or Dole_3006.

Subsystem: Fatty acid biosynthesis